Pathway: Sulfur relay system - Paenarthrobacter sp. R1
KEGG pathway phrz04122
Organism: Paenarthrobacter sp. R1 (Prokaryotes > Bacteria > Actinomycetota > Paenarthrobacter)
Derived from the reference map by orthology, which does not show that the pathway is active here.
Only part of this genome's gene assignments is listed here.
Class: Genetic Information Processing > Folding, sorting and degradation

Ubiquitin and ubiquitin-like proteins (Ubls) are signalling messengers that control many cellular functions, such as cell proliferation, apoptosis, and DNA repair. It is suggested that Ub-protein modification evolved from prokaryotic sulfurtransfer systems. Molybdenum cofactor (Moco) and thiamin are sulfur-containing cofactors whose biosynthesis includes a key sulfur transfer step that uses unique sulfur carrier proteins, MoaD and ThiS. Ubiquitin, MoaD, and ThiS are all structurally related proteins whose C-termini are activated through adenylation by homologous E1-like enzymes. s2T biosynthesis may share similar chemistry with Moco and thiamin synthesis. In Saccharomyces cerevisiae, Urm1 and Uba4 function as part of a ubl protein conjugation system, though they have sequence homology to bacterial sulfur-transfer enzymes and the ability to function in sulfur transfer.

Interactions and regulation (reference wiring, genes placed by orthology):
* Key: -> activation, -| inhibition, => induced expression, =| repressed expression, --- binding, -+- dissociation, ..> indirect effect, -/- lost interaction, ... state change.
* QN084_02560 [iscS]/QN084_03455 [iscS] -> QN084_02995 [TST]/QN084_20150 [TST]
* QN084_02560 [iscS]/QN084_03455 [iscS] -> moeB

Genes:
* mnmA (QN084_03445): (GenBank) tRNA 2-thiouridine(34) synthase MnmA [K00566; EC 2.8.1.13]
* QN084_02995: sulfurtransferase [K01011; EC 2.8.1.1, 2.8.1.2]
* QN084_20150: sulfurtransferase [K01011; EC 2.8.1.1, 2.8.1.2]
* thiS (QN084_03695): sulfur carrier protein [K03154]
* QN084_19125: molybdenum cofactor biosynthesis protein MoaE [K03635; EC 2.8.1.12]
* QN084_20540: molybdenum cofactor biosynthesis protein MoaE [K03635; EC 2.8.1.12]
* moaC (QN084_19115): (GenBank) cyclic pyranopterin monophosphate synthase MoaC [K03637; EC 4.6.1.17]
* moaA (QN084_19090): (GenBank) GTP 3',8-cyclase MoaA [K03639; EC 4.1.99.22]
* moaA (QN084_20550): (GenBank) GTP 3',8-cyclase MoaA [K03639; EC 4.1.99.22]
* QN084_02560: cysteine desulfurase family protein [K04487; EC 2.8.1.7]
* QN084_03455: cysteine desulfurase family protein [K04487; EC 2.8.1.7]
* moeB (QN084_03670): (GenBank) molybdopterin-synthase adenylyltransferase MoeB [K21147; EC 2.7.7.80, 2.7.7.-, 2.8.1.11, 2.8.1.-]
